Sulfur metabolism - Burkholderia cepacia ATCC 25416
KEGG pathway bcep00920
Organism: Burkholderia cepacia ATCC 25416 (Prokaryotes > Bacteria > Betaproteobacteria > Burkholderia)
Derived from the reference map by orthology, which does not show that the pathway is active here.
Class: Metabolism > Energy metabolism

Assimilatory sulfate reduction, sulfate => H2S (module M00176, complete in this genome):
1) Sulfate <=> Adenylyl sulfate. ATP + Sulfate <=> Diphosphate + Adenylyl sulfate (R00529, EC 2.7.7.4). Catalysed by bifunctional enzyme CysN/CysC: APZ15_16180; sulfate adenylyltransferase subunit 1: APZ15_00190; sulfate adenylyltransferase subunit 2: APZ15_00195, APZ15_16175.
2) Adenylyl sulfate => 3'-Phosphoadenylyl sulfate. ATP + Adenylyl sulfate <=> ADP + 3'-Phosphoadenylyl sulfate (R00509, EC 2.7.1.25). Catalysed by adenylylsulfate kinase: APZ15_07545; bifunctional enzyme CysN/CysC: APZ15_16180.
3) 3'-Phosphoadenylyl sulfate => Sulfite. Thioredoxin + 3'-Phosphoadenylyl sulfate <=> Thioredoxin disulfide + Sulfite + Adenosine 3',5'-bisphosphate (R02021, EC 1.8.4.8). Catalysed by phosphoadenosine phosphosulfate reductase: APZ15_00200.
4) Sulfite <=> Hydrogen sulfide. Hydrogen sulfide + 3 NADP+ + 3 H2O <=> Sulfite + 3 NADPH + 3 H+ (R00858, EC 1.8.1.2). Catalysed by sulfite reductase (NADPH) flavoprotein alpha-component: APZ15_30585; sulfite reductase (NADPH) hemoprotein beta-component: APZ15_00210, APZ15_30655.

Further reactions:
- Thiosulfate => Sulfate. Thiosulfate + 5 H2O + 8 Ferricytochrome c <=> 2 Sulfate + 8 Ferrocytochrome c + 10 H+ (R10151). Catalysed by sulfane dehydrogenase subunit SoxC: APZ15_29905.
- Sulfite => Sulfate. Sulfite + Quinone + H2O <=> Sulfate + Hydroquinone (R11487, EC 1.8.5.6). Catalysed by sulfite dehydrogenase (quinone) subunit SoeA: APZ15_18860; sulfite dehydrogenase (quinone) subunit SoeB: APZ15_18855; sulfite dehydrogenase (quinone) subunit SoeC: APZ15_18850.
- Alkanesulfonate => Sulfite. Alkanesulfonate + Reduced FMN + Oxygen <=> Aldehyde + FMN + Sulfite + H2O (R07210, EC 1.14.14.5). Catalysed by FMN reductase: APZ15_22550, APZ15_33425; alkanesulfonate monooxygenase: APZ15_11675, APZ15_17700, APZ15_21700, APZ15_31475.
- Methanesulfonic acid => Sulfite. Methanesulfonic acid + Reduced FMN + Oxygen <=> FMN + Sulfite + H2O + Formaldehyde (R10206, EC 1.14.14.34, 1.14.14.5). Catalysed by FMN reductase: APZ15_22550, APZ15_33425; alkanesulfonate monooxygenase: APZ15_11675, APZ15_17700, APZ15_21700, APZ15_31475.

Other genes on the map:
- APZ15_02635: thiosulfate transporter subunit [K02048]
- APZ15_12550: sulfate transporter subunit [K23163]
- APZ15_12555: sulfate transporter [K02046]
- APZ15_12560: sulfate ABC transporter permease [K02047]
- APZ15_12565: sulfate ABC transporter ATP-binding protein [K02045; EC 7.3.2.3]
- APZ15_02310: taurine ABC transporter substrate-binding protein [K15551]
- APZ15_02300: taurine ABC transporter permease [K15552]
- APZ15_02305: nitrate ABC transporter ATP-binding protein [K10831; EC 7.6.2.7]
- APZ15_04115: nitrate ABC transporter substrate-binding protein [K15553]
- APZ15_11570: sulfonate ABC transporter substrate-binding protein [K15553]
- APZ15_17710: ABC transporter substrate-binding protein [K15553]
- APZ15_17730: sulfonate ABC transporter substrate-binding protein [K15553]
- APZ15_19030: nitrate ABC transporter substrate-binding protein [K15553]
- APZ15_19120: nitrate ABC transporter substrate-binding protein [K15553]
- APZ15_19160: ABC transporter substrate-binding protein [K15553]
- APZ15_21365: nitrate ABC transporter substrate-binding protein [K15553]
- APZ15_21710: nitrate ABC transporter substrate-binding protein [K15553]
- APZ15_29685: sulfonate ABC transporter substrate-binding protein [K15553]
- APZ15_29885: nitrate ABC transporter substrate-binding protein [K15553]
- APZ15_31470: sulfonate ABC transporter substrate-binding protein [K15553]
- APZ15_33940: ABC transporter substrate-binding protein [K15553]
- APZ15_36100: sulfonate ABC transporter substrate-binding protein [K15553]
- APZ15_04105: ABC transporter permease [K15554]
- APZ15_11680: ABC transporter permease [K15554]
- APZ15_17715: sulfonate ABC transporter permease [K15554]
- APZ15_19125: sulfonate ABC transporter [K15554]
- APZ15_19130: taurine ABC transporter permease [K15554]
- APZ15_21715: ABC transporter permease [K15554]
- APZ15_21720: ABC transporter permease [K15554]
- APZ15_29895: ABC transporter permease [K15554]
- APZ15_33935: ABC transporter permease [K15554]
- APZ15_04110: mannosyltransferase [K15555; EC 7.6.2.14]
- APZ15_17720: ABC transporter [K15555; EC 7.6.2.14]
- APZ15_19135: sulfonate ABC transporter ATP-binding protein [K15555; EC 7.6.2.14]
- APZ15_29890: sulfonate ABC transporter ATP-binding protein [K15555; EC 7.6.2.14]
- APZ15_33930: sulfonate ABC transporter ATP-binding protein [K15555; EC 7.6.2.14]
- APZ15_29900: cytochrome

Modules complete in this genome:
- Cysteine biosynthesis, serine => cysteine (M00021)
- Assimilatory sulfate reduction, sulfate => H2S (M00176)
